Histidine Biosynthesis in Gluconobacter oxydans 621H
Subsystem of Gluconobacter oxydans 621H SEED model (ModelSEED/ProjectNotebooks), a genome-scale metabolic model of Gluconobacter oxydans 621H. It holds 9 reactions and 11 genes.

1. 5-Amino-2-oxopentanoate:2-oxoglutarate aminotransferase, EC 2.6.1.9
   2-Oxoglutarate + L-histidinol-phosphate <-> L-Glutamate + imidazole acetol-phosphate  (cytosol)
   Genes: peg.1133 and peg.1641

2. L-Histidinol-phosphate phosphohydrolase, EC 3.1.3.15
   H2O + L-histidinol-phosphate -> Phosphate + H+ + L-Histidinol  (cytosol)
   Genes: peg.1552

3. L-Histidinol:NAD+ oxidoreductase, EC 1.1.1.23
   NAD + L-Histidinol <-> NADH + H+ + L-Histidinal  (cytosol)
   Genes: peg.964

4. L-Histidinal:NAD+ oxidoreductase, EC 1.1.1.23
   H2O + NAD + L-Histidinal <-> NADH + 2 H+ + L-Histidine  (cytosol)
   Genes: peg.964

5. 1-(5-Phospho-D-ribosyl)-ATP:pyrophosphate phosphoribosyl-transferase, EC 2.4.2.17
   ATP + PRPP -> PPi + Phosphoribosyl-ATP  (cytosol)
   Genes: peg.1397 and peg.963

6. Phosphoribosyl-ATP pyrophosphohydrolase, EC 3.6.1.31
   H2O + Phosphoribosyl-ATP -> PPi + Phosphoribosyl-AMP  (cytosol)
   Genes: peg.1958 and peg.465

7. 1-(5-phospho-D-ribosyl)-AMP 1,6-hydrolase, EC 3.5.4.19
   H2O + Phosphoribosyl-AMP <-> phosphoribosylformiminoaicar-phosphate  (cytosol)
   Genes: peg.1958 and peg.465

8. Imidazole-glycerol-3-phosphate synthase, EC 2.4.2.-
   L-Glutamine + phosphoribulosylformimino-AICAR-phosphate -> L-Glutamate + H+ + D-erythro-imidazol-glycerol-phosphate + AICAR  (cytosol)
   Genes: peg.462 and peg.464

9. D-erythro-1-(Imidazol-4-yl)glycerol 3-phosphate hydro-lyase, EC 4.2.1.19
   D-erythro-imidazol-glycerol-phosphate -> H2O + imidazole acetol-phosphate  (cytosol)
   Genes: peg.460